One subsystem of RPal_CGA009_base (Unsaif/metabolic_modelling_advancements), a genome-scale metabolic model of an organism or community that the file does not name: 3 reactions and 1 gene.
The model file names no subsystems; reactions are grouped by the subsystem or pathway that their identifiers have in BiGG, VMH, KEGG or MetaCyc, so a group may be only a fragment of its pathway.

1. Cyanate transport via proton symport
   Cyanate [extracellular space] + H+ [extracellular space] → Cyanate [cytosol] + H+ [cytosol]

2. D-galactarte transport via proton symport, reversible
   D-Galactarate [extracellular space] + H+ [extracellular space] ⇌ D-Galactarate [cytosol] + H+ [cytosol]

3. 3-phenylpropionate transport via proton symport, reversible
   H+ [extracellular space] + Phenylpropanoate [extracellular space] ⇌ H+ [cytosol] + Phenylpropanoate [cytosol]
   Genes: WP_011159501.1

Subsystem: Putative Transporters